One subsystem of EMBL GEMs Methylotenera versatilis 79, a genome-scale metabolic model of Methylotenera versatilis 79: 4 reactions.
The model file names no subsystems; reactions are grouped by the subsystem or pathway that their identifiers have in BiGG, VMH, KEGG or MetaCyc, so a group may be only a fragment of its pathway.

- Coenzyme A + 4 H+ + O-Succinylbenzoyl-CoA <=> Succinyl-CoA + Benzoyl-CoA in the cytosol. Benzoylsuccinyl-CoA thiolase, no gene assigned.
- 4 H+ + Succinyl-CoA + Benzoate <=> Succinate + Benzoyl-CoA in the cytosol. Succinyl:benzoate CoA transferase, no gene assigned.
- Nicotinamide adenine dinucleotide + Benzyl alcohol <=> H+ + Nicotinamide adenine dinucleotide - reduced + Benzaldehyde in the cytosol. Benzyl alcohol dehydrogenase (EC 1.1.1.90), no gene assigned.
- H2O + Nicotinamide adenine dinucleotide + Benzaldehyde => 2 H+ + Nicotinamide adenine dinucleotide - reduced + Benzoate in the cytosol. Benzaldehyde dehydrogenase (EC 1.2.1.29), no gene assigned.

Subsystem: Aromatic Compound degradation